EMBL GEMs Lactobacillus suebicus DSM 5007 KCTC 3549, a genome-scale metabolic model of Lactobacillus suebicus DSM 5007 KCTC 3549: subsystems with one or two reactions
The model file names no subsystems; reactions are grouped by the subsystem or pathway that their identifiers have in BiGG, VMH, KEGG or MetaCyc, so a group may be only a fragment of its pathway.

Glycolysis
- ATP + 2 H+ + 2-Dehydro-D-gluconate → ADP + 6-Phospho-2-dehydro-D-gluconate in the cytosol. Dehydrogluconokinase (EC 2.7.1.13), encoded by WP_010621970.1.
- NADPH + 6-Phospho-2-dehydro-D-gluconate ⇌ 6-Phospho-D-gluconate + 2 H+ + NADP+ in the cytosol. Phosphogluconate 2 dehydrogenase (EC 1.1.1.43), encoded by WP_010621047.1.

PHAs Metabolism
- (R)-3-Hydroxydecanoyl-[acyl-carrier protein] + CoA ⇌ Acyl carrier protein + (R)-Hydroxydecanoyl-CoA in the cytosol. 3 Hydroxyacyl ACPCoA Transacylase, no gene assigned.
- 3-Oxodecanoyl-CoA + H+ + NADPH ⇌ NADP+ + (R)-Hydroxydecanoyl-CoA in the cytosol. 3R  3 Hydroxyacyl CoANADP oxidoreductase (EC 1.1.1.36), encoded by WP_010622661.1.

Benzoate degradation
- CoA + 3-Oxoadipyl-CoA → Acetyl-CoA + Succinyl-CoA in the cytosol. 3-oxoadipyl-CoA thiolase (EC 2.3.1.174), no gene assigned.

Carbohydrate Metabolism
- (S)-2-Acetolactate + H+ → CO2 + R Acetoin in the cytosol. Acetolactate decarboxylase (EC 4.1.1.5), encoded by WP_010623096.1.

Vitamins & Cofactor Biosynthesis
- Acyl carrier protein + H2O → Apoprotein + H+ + Pantetheine 4'-phosphate in the cytosol. [acyl-carrier-protein] phosphodiesterase (EC 3.1.4.14), encoded by WP_010621817.1.

Propanoate metabolism
- ATP + CoA + Propionate (n-C3:0) → AMP + Propanoyl-CoA + Diphosphate in the cytosol. Acetyl-CoA synthase (propionate) (EC 6.2.1.17), no gene assigned.
- ATP + Bicarbonate + Propanoyl-CoA → ADP + H+ + (S)-Methylmalonyl-CoA + Phosphate in the cytosol. Propionyl-CoA carboxylase (EC 6.4.1.3), no gene assigned.

Pyruvate Met
- Acetyl phosphate + H2O → Acetate + H+ + Phosphate in the cytosol. Acylphosphatase (2) (EC 3.6.1.7), encoded by WP_010622027.1.

Nucleotides
- DAMP + DATP ⇌ 2 DADP in the cytosol. Adenylate kinase (d form), encoded by WP_029508327.1.

Purine metabolism (De novo)
- 5-amino-1-(5-phospho-D-ribosyl)imidazole + ATP + CO2 + H2O → 5-amino-1-(5-phospho-D-ribosyl)imidazole-4-carboxylate + ADP + 2 H+ + Phosphate in the cytosol. Phosphoribosylaminoimidazole carboxylase  ATP dependent, encoded by WP_010621449.1 and WP_010621450.1.

Murein Recycling
- D-Alanyl-D-alanine + H2O → 2 D-Alanine in the cytosol. D-alanine-D-alanine dipeptidase (EC 3.4.13.22), encoded by WP_010622967.1.

Stickland Reaction
- 2-Oxoglutarate + D-Alanine ⇌ D-Glutamate + Pyruvate in the cytosol. D-alanine transaminase (EC 2.6.1.21), no gene assigned.

Glycerolipid metabolism
- D-Glyceraldehyde + H+ + NADPH → Glycerol + NADP+ in the cytosol. Alcohol dehydrogenase  glycerol  NADP (EC 1.1.1.72), encoded by WP_010622709.1 or WP_010622729.1.
- ATP + Dihydroxyacetone → ADP + Dihydroxyacetone phosphate + H+ in the cytosol. Dihydroxyacetone kinase (EC 2.7.1.29), encoded by WP_010621363.1.

Redox Metabolism
- Formaldehyde + H2O + NAD+ → Formate + 2 H+ + NADH in the cytosol. Aldehyde dehydrogenase  formaldehyde  NAD (EC 1.2.1.46), encoded by WP_010622052.1.

Phenylalanine, tyrosine and tryptophan biosynthesis
- Chorismate + Ammonium → Anthranilate + H+ + H2O + Pyruvate in the cytosol. Anthranilate synthase 2 (EC 4.1.3.27), encoded by WP_010621321.1 and WP_010621322.1.

ATP-driven transport
- ATP [cytosol] + H2O [cytosol] + L-Arginine [extracellular space] → ADP [cytosol] + L-Arginine [cytosol] + H+ [cytosol] + Phosphate [cytosol]. L-arginine transport via ABC system (EC 3.6.3.21), encoded by WP_010622797.1 and WP_010622800.1 and WP_029508387.1.
- ATP [cytosol] + H2O [cytosol] + L-Lysine [extracellular space] → ADP [cytosol] + H+ [cytosol] + L-Lysine [cytosol] + Phosphate [cytosol]. L-lysine transport via ABC system (EC 3.6.3.21), encoded by WP_010621608.1.

Cellulose Metabolism
- 2 H2O + Cellulose (n=6 repeating units) → 3 Cellobiose in the cytosol. Celluase, no gene assigned.

Alternate Carbon and Nitrogen source, Amines and Polyamines Metabolism
- H2O + Choline sulfate → Choline + H+ + Sulfate in the cytosol. CHOLINE-SULFATASE-RXN (EC 3.1.6.6), no gene assigned.

Folate biosynthesis
- Dihydroneopterin → Glycolaldehyde + 2 Amino 4 hydroxy 6 hydroxymethyl 7 8 dihydropteridine in the cytosol. Dihydroneopterin aldolase, encoded by WP_010623110.1 or WP_076625619.1.

Phenylacetyl-CoA pathway
- CoA + 2 H2O + 1,2-Dihydroxy-1,2-dihydrophenylacetyl-CoA → (3S)-3-Hydroxyadipyl-CoA + Acetyl-CoA + H+ + H2 in the cytosol. 1,2-Dihydroxy-1,2-dihydrophenylacetyl-CoA Hydratase/Isomerase/Ketothiolase complex, no gene assigned.

Riboflavin metabolism
- GTP + 3 H2O → Formate + 2 H+ + Diphosphate + 2 5 Diamino 6 hydroxy 4 5 phosphoribosylamino pyrimidine in the cytosol. GTP cyclohydrolase II, encoded by WP_010621810.1.
- H+ + H2O + 2 5 Diamino 6 hydroxy 4 5 phosphoribosylamino pyrimidine → 5-Amino-6-(5'-phosphoribosylamino)uracil + Ammonium in the cytosol. Diaminohydroxyphosphoribosylaminopyrimidine deaminase, encoded by WP_076625543.1.

Polyprenyl Metabolism
- Farnesyl diphosphate + 7 Isopentenyl diphosphate → 7 Diphosphate + All trans Decaprenyl diphosphate in the cytosol. Decaprenyl synthase (EC 2.5.1.91), no gene assigned.
- Isopentenyl diphosphate + All trans Decaprenyl diphosphate → Diphosphate + Undecaprenyl diphosphate in the cytosol. Undecaprenyl-diphosphate synthase, encoded by WP_010622265.1.

Fatty acid synthesis
- 3 H+ + Malonyl-[acyl-carrier protein] + 2 NADPH + Octadecanoyl-ACP (n-C18:0ACP) → Acyl carrier protein + CO2 + H2O + 2 NADP+ + Eicosanoyl-ACP (n-C20:0) in the cytosol. Fatty acid biosynthesis (n-C20:0), no gene assigned.

Fructose and mannose metabolism
- D-Fructose 1-phosphate ⇌ Dihydroxyacetone phosphate + D-Glyceraldehyde in the cytosol. D Fructose 1 phosphate D glyceraldehyde 3 phosphate lyase (EC 4.1.2.13), no gene assigned.
- NAD+ + D-Sorbitol → D-Fructose + H+ + NADH in the cytosol. D sorbitol dehydrogenase  D fructose producing (EC 1.1.1.15), encoded by WP_010622127.1.

Phosphate and sulfur
- Methanesulfonate + O2 + Flavin mononucleotide reduced → Formaldehyde + FMN + H+ + H2O + Sulfite in the cytosol. FmnRD dependent monooxygenase  methanesulfonate, no gene assigned.

Energy Metabolism
- 2 Fe3+ [extracellular space] + Ubiquinol [cytosol] → 2 Fe2+ [extracellular space] + 2 H+ [extracellular space] + Ubiquinone [cytosol]. Quinon:iron(III) oxidoreductase, no gene assigned.
- FADH2 + 2 NAD+ + Ferredoxin (reduced form 4:2) ⇌ FAD + 2 NADH + Ferredoxin (oxidized form 4:2) in the cytosol. NAD:FAD oxidoreductase, encoded by WP_010622121.1 and WP_010622122.1.

Glycine, serine and threonine metabolism
- Glycine + H+ + Lipoylprotein → CO2 + S Aminomethyldihydrolipoylprotein in the cytosol. Glycine-cleavage complex (EC 1.4.4.2), no gene assigned.

One carbon pool by folate
- 5,6,7,8-Tetrahydrofolate + S Aminomethyldihydrolipoylprotein → 5,10-Methylenetetrahydrofolate + Ammonium + Dihydrolipolprotein in the cytosol. Glycine cleavage complex (EC 2.1.2.10), no gene assigned.

Glucan Metabolism
- 3 H2O + Beta-1,3/1,4-glucan (Barley, n=4, Glc beta1->3,4 Glc) → 4 D-Glucose in the cytosol. Glucan hydrolysis by beta-1,4- and beta-1,3 glucosidase, encoded by WP_010621961.1.
- 5 H2O + Beta-1,3/1,4-glucan (Barley, n=6, Glc beta1->3,4 Glc) → 6 D-Glucose in the cytosol. Glucan hydrolysis by beta-1,4- and beta-1,3 glucosidase, encoded by WP_010621961.1.

Glyoxylate and dicarboxylate metabolism
- Glycolate + O2 → Glyoxylate + Hydrogen peroxide in the cytosol. Glycolate oxidase (EC 1.1.3.15), encoded by WP_010622668.1.
- Glyoxylate + L-Serine ⇌ Glycine + Hydroxypyruvate in the cytosol. Serine-glyoxilate aminotransferase (EC 2.6.1.45), no gene assigned.

Glutathione metabolism
- 2 Reduced glutathione + Hydrogen peroxide → Oxidized glutathione + 2 H2O in the cytosol. Glutathione peridoxase (EC 1.11.1.9), encoded by WP_010621583.1.

Tyrosine metabolism
- 2-Hydroxyhepta-2-4-dienedioate ⇌ 2-Oxohept-3-ene-1,7-dioate in the cytosol. 2-hydroxyhepta-2,4-diene-1,7-dioate isomerase, encoded by WP_010621940.1.

Putative Transporters
- 3-(3-hydroxy-phenyl)propionate [extracellular space] + H+ [extracellular space] ⇌ 3-(3-hydroxy-phenyl)propionate [cytosol] + H+ [cytosol]. 3-(3-hydroxyphenyl)propionate transport via proton symport, reversible, encoded by WP_010621122.1.

Central Metabolism
- Butanoyl-CoA ⇌ Isobutyryl-CoA in the cytosol. Isobutyryl-CoA mutase (EC 5.4.99.13), no gene assigned.
- Acetoacetate + Succinyl-CoA → Acetoacetyl-CoA + Succinate in the cytosol. 3-oxoacid CoA-transferase (Succinyl-CoA: acetoacetate) (EC 2.8.3.5), encoded by WP_010621918.1.

Laminarine Metabolism
- H2O + Laminaribiose → 2 D-Glucose in the cytosol. Laminaribiase, encoded by WP_010621961.1.

1 2 Propanediol Catabolism
- CoA + NAD+ + Propanal ⇌ H+ + NADH + Propanoyl-CoA in the cytosol. Methylmalonate-semialdehyde dehydrogenase (propanol) (EC 1.2.1.87), no gene assigned.

Nicotinate and nicotinamide metabolism
- H+ + Nicotinate + 5-Phospho-alpha-D-ribose 1-diphosphate → Nicotinate D-ribonucleotide + Diphosphate in the cytosol. NAPRTase (EC 2.4.2.11), encoded by WP_010621942.1 or WP_081479643.1.

Biomass and maintenance functions
- ATP + H2O → ADP + H+ + Phosphate in the cytosol. Nucleoside-triphosphatase (ATP) (EC 3.6.4.9), encoded by WP_010622096.1 or WP_010622249.1 or WP_010623169.1.
- ATP + H2O → ADP + H+ + Phosphate in the cytosol. ATP maintenance requirement (EC 3.6.1.15, 3.6.1.3, 3.6.1.5), spontaneous (no gene).

Nitrogen metabolism
- 3 Ubiquinol-8 [cytosol] + 2 H+ [periplasm] + Nitrite [periplasm] → 3 Ubiquinone-8 [cytosol] + 2 H2O [periplasm] + Ammonium [periplasm]. Nitrite Reductase (Ubiquinole-8, periplasm), no gene assigned.

Amino Acid Metabolism
- N2-Acetyl-L-ornithine + L-Glutamate ⇌ N-Acetyl-L-glutamate + Ornithine in the cytosol. Ornithine transacetylase (EC 2.3.1.35), encoded by WP_010622553.1 or WP_010622747.1.

Sulfur metabolism
- H2O + 3'-Phosphoadenylyl sulfate → 2 H+ + Adenosine 3',5'-bisphosphate + Sulfate in the cytosol. PAPSSH (EC 3.6.2.2), no gene assigned.
- 3 Menaquinol 8 [cytosol] + 2 H+ [periplasm] + Sulfite [periplasm] → 3 Menaquinone 8 [cytosol] + 3 H2O [periplasm] + Hydrogen sulfide [periplasm]. Sulfite reductase (menaquinol) periplasmic, no gene assigned.

TCA cycle
- ATP + Bicarbonate + Pyruvate → ADP + H+ + Oxaloacetate + Phosphate in the cytosol. Pyruvate carboxylase (EC 6.4.1.1), encoded by WP_029508390.1.
- NAD+ + Dihydrolipoamide → H+ + NADH + Lipoamide in the cytosol. Pyruvate dehydrogenase (dihydrolipoamide dehydrogenase) reversible (EC 1.8.1.4), encoded by WP_010622394.1 or WP_010622998.1.

Gluconeogenesis
- H+ + Pyruvate + Lipoamide → CO2 + S-Acetyldihydrolipoamide in the cytosol. Pyruvate dehydrogenase (lipoamide) (EC 1.2.4.1), encoded by WP_010622998.1.
- CoA + S-Acetyldihydrolipoamide ⇌ Acetyl-CoA + Dihydrolipoamide in the cytosol. Pyruvate dehydrogenase (dihydrolipoamide) reversible (EC 2.3.1.12), no gene assigned.

Phenylalanine metabolism
- H2 + O2 + Phenylacetyl-CoA → 1,2-Dihydroxy-1,2-dihydrophenylacetyl-CoA in the cytosol. Phenylacetyl-CoA oxygenase/reductase, no gene assigned.

NAD Metabolism
- Phosphate + N Ribosylnicotinamide C11H15N2O5 ⇌ H+ + Nicotinamide + Alpha-D-Ribose 1-phosphate in the cytosol. Purine nucleoside phosphorylase (EC 2.4.2.1), encoded by WP_010621362.1.

Respiration
- ATP + Diphosphate → ADP + Inorganic triphosphate in the cytosol. Polyphosphate kinase, encoded by WP_010621346.1.

Secondary transporters
- H+ [extracellular space] + D-Sorbitol [extracellular space] → H+ [cytosol] + D-Sorbitol [cytosol]. D sorbitol transport in via proton symport, encoded by WP_010621266.1.

Oxidoreduction of electron transfer metabolites
- H+ + NADPH + Succinyl-CoA ⇌ CoA + NADP+ + Succinic semialdehyde in the cytosol. Succinyl-coA reductase (NADPH) (EC 1.2.1.76), encoded by WP_010622734.1.

Lipopolysaccharide biosynthesis
- DTDP-L-rhamnose + NADP+ ⇌ DTDP-4-dehydro-6-deoxy-L-mannose + H+ + NADPH in the cytosol. DTDP-4-dehydrorhamnose reductase (EC 1.1.1.133), encoded by WP_010622602.1.

Glycine, serine, alanine, and threonine metabolism
- L-Allo-threonine → Acetaldehyde + Glycine in the cytosol. L-allo-Threonine Aldolase (EC 4.1.2.5), encoded by WP_010622849.1.
- L-Threonine → Acetaldehyde + Glycine in the cytosol. Threonine aldolase (EC 4.1.2.5), encoded by WP_010622849.1.

Thiamine metabolism
- H2O + Thiamin → 4-Amino-5-hydroxymethyl-2-methylpyrimidine + 4-Methyl-5-(2-hydroxyethyl)-thiazole + H+ in the cytosol. Thiaminase (EC 3.5.99.2), encoded by WP_010622512.1.

Tryptophan metabolism
- 2-Oxoglutarate + L-Tryptophan ⇌ L-Glutamate + Indolepyruvate in the cytosol. Tryptophan transaminase (EC 2.6.1.27), encoded by WP_010621574.1.

Aminosugar metabolism
- H2O + UDP-N-acetyl-D-glucosamine → N-Acetyl-D-mannosamine + H+ + UDP in the cytosol. UDP-N-acetyl-D-glucosamine 2-epimerase (Hydrolysis) (EC 5.1.3.7), encoded by WP_010623020.1.

Xylan Metabolism
- 2 H2O + Xylotriose ⇌ 3 D-Xylose in the cytosol. Exo-xylosidase, encoded by WP_010621961.1.
- H2O + Xylobiose ⇌ 2 D-Xylose in the cytosol. Exo-xylosidase, encoded by WP_010621961.1.